blankName (saracardoso/Metabolic_Models): Inositol phosphate metabolism
Organism: Homo sapiens
87 reactions and 108 genes.

- 5-pp-inspP5 + H2O => H+ + myo-inositol-hexakisphosphate + Pi in the nucleus. MAR07654 (EC 2.7.4.21), encoded by IP6K2 or PPIP5K2 or IP6K3 or PPIP5K1 or IP6K1. Closed in the default model.
- 1D-myo-inositol-1,3,4,6-tetrakisphosphate + ATP => 1D-myo-inositol-1,3,4,5,6-pentakisphosphate + ADP + H+ in the nucleus. MAR08800 (EC 2.7.1.151), encoded by IPMK.
- 1D-myo-inositol-bisdiphosphate-tetrakisphosphate + 2 H2O => 1D-myo-inositol-1,3,4,5,6-pentakisphosphate + H+ + Pi + PPi in the nucleus. MAR08836 (EC 2.7.4.21), encoded by IP6K2 or PPIP5K2 or IP6K3 or PPIP5K1 or IP6K1. Closed in the default model.
- H2O + PI pool => 1,2-diacylglycerol-LD-PI pool + H+ + inositol-1-phosphate in the cytosol. MAR00663 (EC 3.1.4.11), encoded by PLCB4 or PLCH1 or PLCD4 or PLCL1 or PLCG1 or PLCB2 or PLCE1 or PLCZ1 or PLCH2 or PLCB3 or PLCL2 or PLCD3 or PLCB1 or PLCD1 or PLCG2 or PLCXD2. PMID 11509606, 7356635. Closed in the default model.
- inositol-1-phosphate => glucose-6-phosphate in the cytosol. MAR04308 (EC 5.5.1.4), encoded by ISYNA1. PMID 12941308. Closed in the default model.
- glucose-6-phosphate => 1D-myo-inositol-3-phosphate in the cytosol. MAR06572 (EC 5.5.1.4), encoded by ISYNA1. Closed in the default model.
- 1D-myo-inositol-3-phosphate + H2O => inositol + Pi in the cytosol. MAR06571 (EC 3.1.3.25), encoded by BPNT2 or IMPA1 or IMPA2.
- inositol + O2 => glucuronate + H+ + H2O in the cytosol. MAR06539 (EC 1.13.99.1), encoded by MIOX. PMID 15504367, 2226462, 6822903. Closed in the default model.
- H2O + inositol-1-phosphate => inositol + Pi in the cytosol. MAR06540 (EC 3.1.3.25), encoded by BPNT2 or IMPA1 or IMPA2. PMID 1319157, 2829849, 2906139, 2999094. Closed in the default model.
- ATP + PI pool => 1-phosphatidyl-1D-myo-inositol-3-phosphate + ADP + H+ in the cytosol. MAR06542 (EC 2.7.1.137), encoded by PIK3C3.
- 1-phosphatidyl-1D-myo-inositol-3-phosphate + H2O => PI pool + Pi in the cytosol. MAR06543 (EC 3.1.3.64), encoded by MTMR12 or MTM1. PMID 7556092.
- ATP + PI pool => 1-phosphatidyl-1D-myo-inositol-4-phosphate + ADP + H+ in the cytosol. MAR06546 (EC 2.7.1.67), encoded by PI4K2B or PI4KB or PI4K2A or PI4KA. PMID 7556092.
- 1-phosphatidyl-1D-myo-inositol-4-phosphate + H2O => PI pool + Pi in the cytosol. MAR06547 (EC 3.1.3.-), encoded by MTMR7 or PHPT1 or MTMR1 or MTMR2 or MTMR8 or TNS2 or NT5DC3 or FIG4 or PLPPR5 or NT5C or SGPP1 or CTDSPL2 or PTPRQ or MTMR6 or DUSP11 or PTPDC1 or PLPP7 or SGPP2 or MTMR14 or INPPL1 or PMPCA or INPP5F or NT5M or PLPP6 or SACM1L or MDP1. PMID 7556092. Closed in the default model.
- ATP + PI pool => 1-phosphatidyl-1D-myo-inositol-5-phosphate + ADP + H+ in the cytosol. MAR06579 (EC 2.7.1.68), encoded by PIP5K1B or PIP5K1A or PIP5KL1 or PIP5K1C. PMID 9211928, 10231032, 11493657, 10358929.
- 1-phosphatidyl-1D-myo-inositol-5-phosphate + ATP => ADP + H+ + phosphatidylinositol-4,5-bisphosphate in the cytosol. MAR06554 (EC 2.7.1.149), encoded by PIP4K2A or PIP4K2C or PIP4K2B. PMID 9356448, 7567999, 11756679, 9295334, 7567999, 11756679, 9356448, 7556092.
- H2O + phosphatidylinositol-4,5-bisphosphate => 1-phosphatidyl-1D-myo-inositol-4-phosphate + Pi in the cytosol. MAR06552 (EC 3.1.3.36), encoded by SYNJ2 or OCRL or INPP5E or SYNJ1 or INPP5B. Closed in the default model.
- 1-phosphatidyl-1D-myo-inositol-4-phosphate + ATP => 1-phosphatidyl-1D-myo-inositol-3,4-bisphosphate + ADP + H+ in the cytosol. MAR06548 (EC 2.7.1.154), encoded by (PIK3C2A and PIK3C2B) or PIK3C2G or PIK3R5.
- 1-phosphatidyl-1D-myo-inositol-3,4-bisphosphate + H2O => 1-phosphatidyl-1D-myo-inositol-3-phosphate + Pi in the cytosol. MAR06549 (EC 3.1.3.66), encoded by INPP4A or INPP4B.
- 1-phosphatidyl-1D-myo-inositol-3-phosphate + ATP => 1-phosphatidyl-myo-inositol-3,5-bisphosphate + ADP + H+ in the cytosol. MAR06544 (EC 2.7.1.150), encoded by PIKFYVE. PMID 9211928, 10231032, 11493657, 10358929.
- 1-phosphatidyl-myo-inositol-3,5-bisphosphate + H2O => 1-phosphatidyl-1D-myo-inositol-3-phosphate + Pi in the cytosol. MAR06545 (EC 3.1.3.-), encoded by MTMR7 or PHPT1 or MTMR1 or MTMR2 or MTMR8 or TNS2 or NT5DC3 or FIG4 or PLPPR5 or NT5C or SGPP1 or CTDSPL2 or PTPRQ or MTMR6 or DUSP11 or PTPDC1 or PLPP7 or SGPP2 or MTMR14 or INPPL1 or PMPCA or INPP5F or ASB12 or NT5M or PLPP6 or SACM1L or MDP1.
- 1-phosphatidyl-1D-myo-inositol-3-phosphate + ATP => 1-phosphatidyl-1D-myo-inositol-3,4-bisphosphate + ADP + H+ in the cytosol. MAR08813 (EC 2.7.1.68), encoded by PIP5K1B or PIP5K1A or PIP5KL1 or PIP5K1C. Closed in the default model.
- 1-phosphatidyl-1D-myo-inositol-3,4-bisphosphate + H2O => 1-phosphatidyl-1D-myo-inositol-4-phosphate + Pi in the cytosol. MAR06550 (EC 3.1.3.67), encoded by TPTE2 or PTEN.
- 1-phosphatidyl-1D-myo-inositol-4-phosphate + ATP => ADP + H+ + phosphatidylinositol-4,5-bisphosphate in the cytosol. MAR06551 (EC 2.7.1.68), encoded by PIP5K1B or PIP5K1A or PIP5KL1 or PIP5K1C. Closed in the default model.
- H2O + phosphatidylinositol-4,5-bisphosphate => 1-phosphatidyl-1D-myo-inositol-5-phosphate + Pi in the cytosol. MAR06553 (EC 3.1.3.78), encoded by PIP4P2 or PIP4P1.
- 1-phosphatidyl-1D-myo-inositol-5-phosphate + H2O => PI pool + Pi in the cytosol. MAR06583 (EC 3.1.3.67), encoded by TPTE2 or PTEN. PMID 7556092, 9367831.
- 1-phosphatidyl-1D-myo-inositol-5-phosphate + ATP => 1-phosphatidyl-myo-inositol-3,5-bisphosphate + ADP + H+ in the cytosol. MAR06587 (EC 2.7.1.137), encoded by PIK3C3. PMID 9211928, 9043658, 11493657, 10358929.
- 1-phosphatidyl-1D-myo-inositol-5-phosphate + ATP => ADP + H+ + phosphatidylinositol-3,5-bisphosphate in the cytosol. MAR08824 (EC 2.7.1.137), encoded by PIK3C3.
- H2O + phosphatidylinositol-3,5-bisphosphate => 1-phosphatidyl-1D-myo-inositol-5-phosphate + Pi in the cytosol. MAR06591 (EC 3.1.3.-), encoded by MTMR7 or PHPT1 or MTMR1 or MTMR2 or MTMR8 or TNS2 or NT5DC3 or FIG4 or PLPPR5 or NT5C or SGPP1 or CTDSPL2 or PTPRQ or MTMR6 or DUSP11 or PTPDC1 or PLPP7 or SGPP2 or MTMR14 or INPPL1 or PMPCA or INPP5F or NT5M or PLPP6 or SACM1L or MDP1. PMID 7556092. Closed in the default model.
- ATP + phosphatidylinositol-3,5-bisphosphate => ADP + H+ + phosphatidylinositol-3,4,5-trisphosphate in the cytosol. MAR06595 (EC 2.7.1.68), encoded by PIP5K1B or PIP5K1A or PIP5KL1 or PIP5K1C. PMID 9211928, 10231032, 11493657, 10358929.
- H2O + phosphatidylinositol-3,4,5-trisphosphate => phosphatidylinositol-4,5-bisphosphate + Pi in the cytosol. MAR06556 (EC 3.1.3.67), encoded by TPTE2 or PTEN.
- ATP + phosphatidylinositol-4,5-bisphosphate => ADP + H+ + phosphatidylinositol-3,4,5-trisphosphate in the cytosol. MAR06555 (EC 2.7.1.153), encoded by (PIK3CA and PIK3R1) or PIK3CB or PIK3R2 or PIK3CG or PIK3R3 or HCST or PIK3R5 or PIK3CD or PIK3R6. Closed in the default model.
- H2O + phosphatidylinositol-3,4,5-trisphosphate => 1-phosphatidyl-1D-myo-inositol-3,4-bisphosphate + Pi in the cytosol. MAR06557 (EC 3.1.3.-), encoded by MTMR7 or PHPT1 or MTMR1 or MTMR2 or MTMR8 or TNS2 or NT5DC3 or FIG4 or PLPPR5 or NT5C or SGPP1 or CTDSPL2 or PTPRQ or MTMR6 or DUSP11 or PTPDC1 or PLPP7 or SGPP2 or MTMR14 or INPPL1 or PMPCA or INPP5F or ASB12 or NT5M or PLPP6 or SACM1L or MDP1. PMID 7556092. Closed in the default model.
- 1-phosphatidyl-1D-myo-inositol-3,4-bisphosphate + ATP => ADP + H+ + phosphatidylinositol-3,4,5-trisphosphate in the cytosol. MAR06592 (EC 2.7.1.68), encoded by PIP5K1B or PIP5K1A or PIP5KL1 or PIP5K1C. PMID 9211928, 10231032, 11493657, 10358929. Closed in the default model.
- H2O + phosphatidylinositol-3,4,5-trisphosphate => phosphatidylinositol-3,5-bisphosphate + Pi in the cytosol. MAR06558 (EC 3.1.3.67), encoded by TPTE2 or PTEN. PMID 7556092.
- H2O + phosphatidylinositol-4,5-bisphosphate => 1,2-diacylglycerol-LD-PI pool + D-myo-inositol-1,4,5-trisphosphate + H+ in the cytosol. MAR06559 (EC 3.1.4.11), encoded by PLCB4 or PLCH1 or PLCD4 or PLCL1 or PLCG1 or PLCB2 or PLCE1 or PLCZ1 or PLCH2 or PLCB3 or PLCL2 or PLCD3 or PLCB1 or PLCD1 or PLCG2 or PLCXD2. Closed in the default model.
- D-myo-inositol-1,4,5-trisphosphate + H2O => 1D-myo-inositol-1,4-bisphosphate + Pi in the cytosol. MAR06560 (EC 3.1.3.56), encoded by INPP5A or INPP5K or INPP5J.
- 1D-myo-inositol-1,4-bisphosphate + H2O => 1D-myo-inositol-4-phosphate + Pi in the cytosol. MAR06561 (EC 3.1.3.57), encoded by INPP1.
- 1D-myo-inositol-4-phosphate + H2O => inositol + Pi in the cytosol. MAR06562 (EC 3.1.3.25), encoded by BPNT2 or IMPA1 or IMPA2.
- 1D-myo-inositol-1,4-bisphosphate + H2O => inositol-1-phosphate + Pi in the cytosol. MAR08806, no gene assigned. Closed in the default model.
- ATP + D-myo-inositol-1,4,5-trisphosphate => 1D-myo-inositol-1,3,4,5-tetrakisphosphate + ADP + H+ in the cytosol. MAR06563 (EC 2.7.1.127), encoded by ITPKC or ITPKA or ITPKB.
- 1D-myo-inositol-1,3,4,5-tetrakisphosphate + H2O => D-myo-inositol-1,4,5-trisphosphate + Pi in the cytosol. MAR06564 (EC 3.1.3.62), encoded by MINPP1.
- ATP + D-myo-inositol-1,4,5-trisphosphate => 1D-myo-inositol-1,4,5,6-tetrakisphosphate + ADP + H+ in the cytosol. MAR06573 (EC 2.7.1.151), encoded by IPMK.
- 1D-myo-inositol-1,4,5,6-tetrakisphosphate + ATP => 1D-myo-inositol-1,3,4,5,6-pentakisphosphate + ADP + H+ in the cytosol. MAR06574 (EC 2.7.1.151), encoded by IPMK.
- 1D-myo-inositol-1,3,4,5,6-pentakisphosphate + ATP => ADP + H+ + myo-inositol-hexakisphosphate in the cytosol. MAR06576 (EC 2.7.1.158), encoded by IPPK.
- ATP + myo-inositol-hexakisphosphate => 5-pp-inspP5 + ADP in the cytosol. MAR07652 (EC 2.7.4.21), encoded by IP6K2 or PPIP5K2 or IP6K3 or PPIP5K1 or IP6K1.
- 5-pp-inspP5 + H2O => H+ + myo-inositol-hexakisphosphate + Pi in the cytosol. MAR07655 (EC 3.6.1.52), encoded by NUDT10 or NUDT4 or NUDT11 or NUDT3. Closed in the default model.
- 5-pp-inspP5 + ATP => 1D-myo-inositol-bisdiphosphate-tetrakisphosphate + ADP in the cytosol. MAR07656 (EC 2.7.4.24), encoded by PPIP5K2 or PPIP5K1.
- 1D-myo-inositol-bisdiphosphate-tetrakisphosphate + 2 H2O => 1D-myo-inositol-1,3,4,5,6-pentakisphosphate + H+ + Pi + PPi in the cytosol. MAR08835 (EC 2.7.4.21), encoded by IP6K2 or PPIP5K2 or IP6K3 or PPIP5K1 or IP6K1.
- 1D-myo-inositol-1,3,4,5,6-pentakisphosphate + H2O => 1D-myo-inositol-1,4,5,6-tetrakisphosphate + Pi in the cytosol. MAR10067, encoded by IPMK.
- 1D-myo-inositol-1,4,5,6-tetrakisphosphate + H2O => D-myo-inositol-1,4,5-trisphosphate + Pi in the cytosol. MAR10068, no gene assigned.
- 1D-myo-inositol-1,3,4,5-tetrakisphosphate + H2O => 1D-myo-inositol-1,3,4-trisphosphate + Pi in the cytosol. MAR06565 (EC 3.1.3.56, 3.1.3.86), encoded by INPP5A or INPP5K or INPP5D or INPP5J.
- 1D-myo-inositol-1,3,4-trisphosphate + ATP => 1D-myo-inositol-1,3,4,5-tetrakisphosphate + ADP + H+ in the cytosol. MAR06566 (EC 2.7.1.159), encoded by ITPK1.
- 1D-myo-inositol-1,3,4-trisphosphate + ATP => 1D-myo-inositol-1,3,4,6-tetrakisphosphate + ADP + H+ in the cytosol. MAR06567 (EC 2.7.1.159), encoded by ITPK1.
- 1D-myo-inositol-1,3,4,6-tetrakisphosphate + ATP => 1D-myo-inositol-1,3,4,5,6-pentakisphosphate + ADP + H+ in the cytosol. MAR06568 (EC 2.7.1.140), encoded by IPMK.
- 1D-myo-inositol-1,3,4-trisphosphate + H2O => 1D-myo-inositol-3,4-bisphosphate + Pi in the cytosol. MAR06569 (EC 3.1.3.57), encoded by INPP1.
- 1D-myo-inositol-3,4-bisphosphate + H2O => 1D-myo-inositol-3-phosphate + Pi in the cytosol. MAR06570 (EC 3.1.3.66), encoded by INPP4A or INPP4B.
- 1D-myo-inositol-1,3,4-trisphosphate + H2O => inositol-1,3-bisphosphate + Pi in the cytosol. MAR08801, no gene assigned. Closed in the default model.
- H2O + inositol-1,3-bisphosphate => inositol-1-phosphate + Pi in the cytosol. MAR08802, encoded by MTM1. Closed in the default model.
- 1-phosphatidyl-1D-myo-inositol-4-phosphate + H2O => 1,2-diacylglycerol-LD-PI pool + 1D-myo-inositol-1,4-bisphosphate + H+ in the cytosol. MAR08822 (EC 3.1.4.11), encoded by PLCB4 or PLCH1 or PLCD4 or PLCL1 or PLCG1 or PLCB2 or PLCE1 or PLCZ1 or PLCH2 or PLCB3 or PLCL2 or PLCD3 or PLCB1 or PLCD1 or PLCG2 or PLCXD2. Closed in the default model.
- 1-phosphatidyl-1D-myo-inositol-3-phosphate + ATP => ADP + H+ + phosphatidylinositol-3,5-bisphosphate in the cytosol. MAR08815 (EC 2.7.1.68), encoded by PIP5K1B or PIP5K1A or PIP5KL1 or PIP5K1C. Closed in the default model.
- ATP + PI pool => 1-phosphatidyl-1D-myo-inositol-5-phosphate + ADP + H+ in the Golgi apparatus. MAR06580 (EC 2.7.1.68), encoded by PIP5K1B or PIP5K1A or PIP5KL1 or PIP5K1C. PMID 9211928, 10231032, 11493657, 10358929.
- 1-phosphatidyl-1D-myo-inositol-5-phosphate + H2O => PI pool + Pi in the Golgi apparatus. MAR06584 (EC 3.1.3.67), encoded by TPTE2 or PTEN. PMID 7556092, 9367831.
- ATP + PI pool => 1-phosphatidyl-1D-myo-inositol-5-phosphate + ADP + H+ in the endoplasmic reticulum. MAR06581 (EC 2.7.1.68), encoded by PIP5K1B or PIP5K1A or PIP5KL1 or PIP5K1C. PMID 9211928, 10231032, 11493657, 10358929.
- 1-phosphatidyl-1D-myo-inositol-5-phosphate + H2O => PI pool + Pi in the endoplasmic reticulum. MAR06585 (EC 3.1.3.67), encoded by TPTE2 or PTEN. PMID 7556092, 9367831.
- 1D-myo-inositol-1,3,4,5-tetrakisphosphate + ATP => 1D-myo-inositol-1,3,4,5,6-pentakisphosphate + ADP + H+ in the nucleus. MAR08799 (EC 2.7.1.151), encoded by IPMK.
- 1D-myo-inositol-1,4,5,6-tetrakisphosphate + ATP => 1D-myo-inositol-1,3,4,5,6-pentakisphosphate + ADP + H+ in the nucleus. MAR08803 (EC 2.7.1.151), encoded by IPMK.
- ATP + D-myo-inositol-1,4,5-trisphosphate => 1D-myo-inositol-1,4,5,6-tetrakisphosphate + ADP + H+ in the nucleus. MAR08804 (EC 2.7.1.151), encoded by IPMK.
- ATP + D-myo-inositol-1,4,5-trisphosphate => 1D-myo-inositol-1,3,4,5-tetrakisphosphate + ADP + H+ in the nucleus. MAR08805 (EC 2.7.1.151), encoded by IPMK.
- H2O + phosphatidylinositol-3,4,5-trisphosphate => phosphatidylinositol-4,5-bisphosphate + Pi in the nucleus. MAR08807 (EC 3.1.3.67), encoded by PTEN.
- ATP + phosphatidylinositol-4,5-bisphosphate => ADP + H+ + phosphatidylinositol-3,4,5-trisphosphate in the nucleus. MAR08816, encoded by PIK3CB or PIK3CG or PIK3CA or PIK3CD. Closed in the default model.
- H2O + phosphatidylinositol-3,4,5-trisphosphate => 1-phosphatidyl-1D-myo-inositol-3,4-bisphosphate + Pi in the nucleus. MAR08808, encoded by INPPL1 or INPP5D.
- 1-phosphatidyl-1D-myo-inositol-3,4-bisphosphate + H2O => 1-phosphatidyl-1D-myo-inositol-4-phosphate + Pi in the nucleus. MAR08809, encoded by MTM1. Closed in the default model.
- 1-phosphatidyl-1D-myo-inositol-4-phosphate + ATP => 1-phosphatidyl-1D-myo-inositol-3,4-bisphosphate + ADP + H+ in the nucleus. MAR08819, encoded by (PIK3C2A and PIK3C2B) or PIK3C2G.
- 1-phosphatidyl-1D-myo-inositol-3,4-bisphosphate + H2O => 1-phosphatidyl-1D-myo-inositol-3-phosphate + Pi in the nucleus. MAR08810, encoded by INPP4A or INPP4B.
- 1-phosphatidyl-1D-myo-inositol-3-phosphate + H2O => PI pool + Pi in the nucleus. MAR08812, encoded by MTM1.
- ATP + PI pool => 1-phosphatidyl-1D-myo-inositol-3-phosphate + ADP + H+ in the nucleus. MAR08829, encoded by PIK3C3.
- 1-phosphatidyl-1D-myo-inositol-3-phosphate + ATP => 1-phosphatidyl-1D-myo-inositol-3,4-bisphosphate + ADP + H+ in the nucleus. MAR08814, encoded by PIP5K1B or PIP5K1A or PIP5KL1 or PIP5K1C.
- 1-phosphatidyl-1D-myo-inositol-3,4-bisphosphate + ATP => ADP + H+ + phosphatidylinositol-3,4,5-trisphosphate in the nucleus. MAR08811, encoded by PIP5K1B or PIP5K1A or PIP5KL1 or PIP5K1C.
- ATP + PI pool => 1-phosphatidyl-1D-myo-inositol-4-phosphate + ADP + H+ in the nucleus. MAR08830, encoded by PI4K2B or PI4KB or PI4K2A or PI4KA.
- 1-phosphatidyl-1D-myo-inositol-4-phosphate + H2O => PI pool + Pi in the nucleus. MAR08820, no gene assigned. Closed in the default model.
- ATP + PI pool => 1-phosphatidyl-1D-myo-inositol-5-phosphate + ADP + H+ in the nucleus. MAR08831, encoded by PIP5K1B or PIP5K1A or PIP5KL1 or PIP5K1C.
- 1-phosphatidyl-1D-myo-inositol-5-phosphate + ATP => ADP + H+ + phosphatidylinositol-4,5-bisphosphate in the nucleus. MAR08826, encoded by PIP4K2A or PIP4K2C or PIP4K2B.
- H2O + phosphatidylinositol-4,5-bisphosphate => 1-phosphatidyl-1D-myo-inositol-4-phosphate + Pi in the nucleus. MAR08817, encoded by SYNJ2 or OCRL or INPP5E or SYNJ1 or INPP5B. Closed in the default model.
- 1-phosphatidyl-1D-myo-inositol-4-phosphate + ATP => ADP + H+ + phosphatidylinositol-4,5-bisphosphate in the nucleus. MAR08821, encoded by PIP5K1B or PIP5K1A or PIP5KL1 or PIP5K1C. Closed in the default model.
- H2O + phosphatidylinositol-4,5-bisphosphate => D-myo-inositol-1,4,5-trisphosphate + H+ + 1,2-diacylglycerol-LD-PI pool in the nucleus. MAR08818 (EC 3.1.4.11), encoded by PLCB4 or PLCD4 or PLCG1 or PLCB2 or PLCE1 or PLCZ1 or PLCB3 or PLCD3 or PLCB1 or PLCD1 or PLCG2.
- 1-phosphatidyl-1D-myo-inositol-4-phosphate + H2O => 1D-myo-inositol-1,4-bisphosphate + H+ + 1,2-diacylglycerol-LD-PI pool in the nucleus. MAR08823 (EC 3.1.4.11), encoded by PLCB1. Closed in the default model.
- H2O + PI pool => H+ + inositol-1-phosphate + 1,2-diacylglycerol-LD-PI pool in the nucleus. MAR08833 (EC 3.1.4.11), encoded by PLCB1. Closed in the default model.

Genes: PLCB4, PLCH1, PLCD4, PLCL1, PLCG1, PLCB2, PLCE1, PLCZ1, PLCH2, PLCB3, PLCL2, PLCD3, PLCB1, PLCD1, PLCG2, PLCXD2, ISYNA1, MIOX, BPNT2, IMPA1, IMPA2, PIK3C3, MTMR12, MTM1, PIKFYVE, MTMR7, PHPT1, MTMR1, MTMR2, MTMR8, TNS2, NT5DC3, FIG4, PLPPR5, NT5C, SGPP1, CTDSPL2, PTPRQ, MTMR6, DUSP11, PTPDC1, PLPP7, SGPP2, MTMR14, INPPL1, PMPCA, INPP5F, ASB12, NT5M, PLPP6, SACM1L, MDP1, PI4K2B, PI4KB, PI4K2A, PI4KA, PIK3C2A, PIK3C2B, PIK3C2G, PIK3R5, INPP4A, INPP4B, TPTE2, PTEN, PIP5K1B, PIP5K1A, PIP5KL1, PIP5K1C, SYNJ2, OCRL, INPP5E, SYNJ1, INPP5B, PIP4P2, PIP4P1, PIP4K2A, PIP4K2C, PIP4K2B, PIK3CA, PIK3R1, PIK3CB, PIK3R2, PIK3CG, PIK3R3, HCST, PIK3CD, PIK3R6, INPP5A, INPP5K, INPP5J, INPP1, ITPKC, ITPKA, ITPKB, MINPP1, INPP5D, ITPK1, IPMK, IPPK, IP6K2, PPIP5K2, IP6K3, PPIP5K1, IP6K1, NUDT10, NUDT4, NUDT11, NUDT3